Path2Models BMID000000141204: Pentose and glucuronate interconversions
Organism: Staphylococcus epidermidis (strain ATCC 35984 / RP62A)
8 reactions and 10 genes.
The model assigns no subsystems; reactions are grouped by the KEGG pathway of their KEGG reaction, so a group may be only a fragment of its pathway. Arrows are two-way because the pipeline did not curate directions.

1. D-Ribulose-5-phosphate 3-epimerase (MNXR4653_i), EC 5.1.3.1
   D-xylulose 5-phosphate(2-) ⇌ D-ribulose 5-phosphate(2-)  (intracellular)
   Genes: SERP0788 or MetaCyc_GJJB_814_MONOMER

2. ATP:D-ribulose 5-phosphotransferase (MNXR35612_i), EC 2.7.1.16, 2.7.1.47
   H(+) + D-ribulose 5-phosphate(2-) + ADP ⇌ ATP + D-Ribulose  (intracellular)
   Genes: SERP1927

3. D-Ribitol-5-phosphate:NAD+ 2-oxidoreductase (MNXR14841_i), EC 1.1.1.137
   H(+) + NADH(2-) + D-ribulose 5-phosphate(2-) ⇌ D-ribitol 5-phosphate(2-) + NAD(+)  (intracellular)
   Genes: SERP0197

4. D-Ribitol-5-phosphate:NADP+ 2-oxidoreductase (MNXR6842_i), EC 1.1.1.137
   H(+) + D-ribulose 5-phosphate(2-) + NADPH ⇌ D-ribitol 5-phosphate(2-) + NADP(+)  (intracellular)
   Genes: SERP0197

5. 2,5-dioxopentanoate:NADP+ 5-oxidoreductase (MNXR5727_i), EC 1.2.1.-, 1.2.1.26, 1.2.1.3
   H2O + NADP(+) + 2,5-dioxopentanoate ⇌ 2 H(+) + 2-oxoglutarate + NADPH  (intracellular)
   Genes: SERP1456 or SERP1729 or SERP2084

6. UTP:alpha-D-glucose-1-phosphate uridylyltransferase (MNXR37123_i), EC 2.7.7.9
   H(+) + diphosphate(3-) + UDP-D-glucose(2-) ⇌ H(+) + UTP (3-) + alpha-D-glucose 1-phosphate(2-)  (intracellular)
   Genes: SERP2056 or MetaCyc_GJJB_1848_MONOMER or MetaCyc_GJJB_2133_MONOMER

7. L-ribulose-5-phosphate 4-epimerase (MNXR4588_i), EC 5.1.3.4
   D-xylulose 5-phosphate(2-) ⇌ L-ribulose 5-phosphate(2-)  (intracellular)

8. ATP:L-ribulose 5-phosphotransferase (MNXR4587_i), EC 2.7.1.16
   H(+) + ADP + L-ribulose 5-phosphate(2-) ⇌ L-Ribulose + ATP  (intracellular)
   Genes: SERP1927